One subsystem of Results_151012_glucose_0.25_iMM904_NADcorrected_1127_FTHFLm (tlawrence3/Tasmanian-Devil), a genome-scale metabolic model of Saccharomyces cerevisiae S288C: 8 reactions and 3 genes.
The model file names no subsystems; reactions are grouped by the subsystem or pathway that their identifiers have in BiGG, VMH, KEGG or MetaCyc, so a group may be only a fragment of its pathway.

reaction | equation | compartment | EC | gene rule | PMID
5 formethyltetrahydrofolate cyclo ligase  mitochondrial | 5_Formyltetrahydrofolate + ATP => ADP + 5 10 Methenyltetrahydrofolate + Phosphate | mitochondrion | 6.3.3.2 | - | -
Methenyltetrahydrifikate cyclohydrolase  mitochondrial | H2O + 5 10 Methenyltetrahydrofolate <=> 10_Formyltetrahydrofolate + H | mitochondrion | 1.5.1.15, 3.5.4.9 | MIS1 | -
Formate tetrahydrofolate ligase  mitochondrial irreversible | ATP + Formate + 5 6 7 8 Tetrahydrofolate <=> 10_Formyltetrahydrofolate + ADP + Phosphate | mitochondrion | 6.3.4.3 | MIS1 | -
Methylenetetrahydrofolate dehydrogenase  NADP   mitochondrial | 5 10 Methylenetetrahydrofolate + Nicotinamide adenine dinucleotide phosphate <=> 5 10 Methenyltetrahydrofolate + Nicotinamide adenine dinucleotide phosphate reduced | mitochondrion | 1.5.1.5 | MIS1 | -
Formate-tetrahydrofolate ligase | ATP + Formate + 5 6 7 8 Tetrahydrofolate => 10_Formyltetrahydrofolate + ADP + Phosphate | cytosol | 6.3.4.3 | ADE3 | -
Methenyltetrahydrofolate cyclohydrolase | H2O + 5 10 Methenyltetrahydrofolate <=> 10_Formyltetrahydrofolate + H | cytosol | 1.5.1.15, 3.5.4.9 | ADE3 | -
Methylenetetrahydrofolate dehydrogenase (NADP) | 5 10 Methylenetetrahydrofolate + Nicotinamide adenine dinucleotide phosphate => 5 10 Methenyltetrahydrofolate + Nicotinamide adenine dinucleotide phosphate reduced | cytosol | 1.5.1.5 | ADE3 | -
Methylenetetrahydrofolate dehydrogenase  NAD | 5 10 Methylenetetrahydrofolate + Nicotinamide adenine dinucleotide => 5 10 Methenyltetrahydrofolate + Nicotinamide adenine dinucleotide reduced | cytosol | 1.5.1.15 | MTD1 | -

Genes: ADE3, MIS1, MTD1

Subsystem: Folate Metabolism